Arnold2014_fum2_Cold_Loopless_Cyclic_Nmin (HAHerrmann/FluxSamplingCol0Fum2): cellulose synthesis
Organism: Arabidopsis thaliana
3 reactions and 10 genes.

1. cellulose synthase (CeS_c1), EC 2.4.1.12
   UDP-Glucose + H2O, water => Uridine diphosphate + Cellulose, 1 repeat units  (cytosol)
   Genes: CESA1 or CESA2 or CEV1 or CESA4 or CESA5 or CESA6 or IRX3 or IRX1 or CESA9 or CESA10 Closed in the default model.

2. cellulose synthase (CeS_c2), EC 2.4.1.12
   UDP-Glucose + Cellulose, 1 repeat units => Uridine diphosphate + Cellulose, 2 repeat units  (cytosol)
   Genes: CESA1 or CESA2 or CEV1 or CESA4 or CESA5 or CESA6 or IRX3 or IRX1 or CESA9 or CESA10 Closed in the default model.

3. cellulose synthase (CeS_c3), EC 2.4.1.12
   Cellulose, 2 repeat units + UDP-Glucose => Cellulose, 3 repeat units + Uridine diphosphate  (cytosol)
   Genes: CESA1 or CESA2 or CEV1 or CESA4 or CESA5 or CESA6 or IRX3 or IRX1 or CESA9 or CESA10